AGORA2 Lactobacillus paracasei UCD174, a genome-scale metabolic model of Lactobacillus paracasei UCD174: subsystems with one or two reactions
Reactions are grouped by the subsystem they have in other AGORA2 strains.

- 2-Hydroxymuconate ⇌ 4-Oxalocrotonate in the cytoplasm. 4-oxalocrotonate tautomerase (EC 5.3.2.6), encoded by WP_003565643.1 or LCAUCD174_RS06835.
- 2-Carboxy-2,5-dihydro-5-oxofuran-2-acetate + H+ → 5-Oxo-4,5-dihydrofuran-2-acetate + CO2 in the cytoplasm. 4-carboxymuconolactone decarboxylase (EC 4.1.1.44), encoded by LCAUCD174_RS07830 or LCAUCD174_RS08335 or LCAUCD174_RS08330 or WP_003565067.1 or WP_003592589.1.
Subsystem: Benzoate degradation

- 4-nitrophenyl phosphate(2-) + H2O → H+ + phosphate + 4-Hydroxynitrobenzene, p-Nitrophenol in the cytoplasm. 4-Nitrophenyl phosphate phosphohydrolase (EC 3.1.3.1, 3.1.3.2, 3.1.3.41), encoded by WP_003578622.1.
Subsystem: Aminobenzoate degradation

- Acetyl-CoA + Pseudotropine ⇌ Acetylpseudotropine + CoA in the cytoplasm. acetyl-CoA:pseudotropine O-acetyltransferase, encoded by LCAUCD174_RS07070.
- Acyl coenzyme A + Pseudotropine ⇌ CoA + H+ + O-Acylpseudotropine in the cytoplasm. acyl-CoA:pseudotropine O-acyltransferase, encoded by LCAUCD174_RS07070.
Subsystem: Tropane, piperidine and pyridine alkaloid biosynthesis

- 2-Oxoglutarate [extracellular] + H+ [extracellular] → 2-Oxoglutarate [cytoplasm] + H+ [cytoplasm]. 2-oxoglutarate irreversible transport via symport, encoded by LCAUCD174_RS00390.
- 3 2-Demethylmenaquinol 8 [cytoplasm] + 2 H+ [extracellular] + Sulfite [extracellular] → 3 2-Demethylmenaquinone 8 [cytoplasm] + 3 H2O [extracellular] + Hydrogen sulfide [extracellular]. Anaerobic dissimilatory sulfite reductase (2-demethylmenaquinone), no gene assigned.
Subsystem: Transport

- Biuret + H2O ⇌ Allophanate + Ammonium in the cytoplasm. biuret amidohydrolase, encoded by WP_003565220.1 or LCAUCD174_RS07970.
- Biuret + H2O + H+ ⇌ CO2 + Ammonium + Urea in the cytoplasm. Biuret amidohydrolase, encoded by WP_003565220.1 or LCAUCD174_RS07970.
Subsystem: Atrazine degradation

- 4-Methylmuconolactone ⇌ 3-Methylmuconolactone in the cytoplasm. 4-Carboxymethyl-4-methylbut-2-en-1,4-olide methylmutase, encoded by WP_003565990.1.
Subsystem: Toluene degradation

- Gemcitabine + H2O + H+ → 2,2-Difluorodeoxyuridine + Ammonium in the cytoplasm. Cytidine Deaminase (Gemcitabine), encoded by 1051659.3.1658.peg.
Subsystem: Drug metabolism

- L-Glutamyl-tRNA(Glu) + H+ + NADPH → L-Glutamate 1-semialdehyde + NADP+ + tRNA (Glu) in the cytoplasm. glutamyl-tRNA reductase (EC 1.2.1.70), no gene assigned.
- ATP + L-glutamate + tRNA (Glu) → AMP + L-Glutamyl-tRNA(Glu) + Diphosphate in the cytoplasm. Glutamyl-tRNA synthetase (EC 6.1.1.17), encoded by LCAUCD174_RS02695.
Subsystem: tRNA Charging

- H2O + NAD+ + trans-Citral ⇌ Geranic acid + 2 H+ + NADH in the cytoplasm. geranial:NAD+ oxidoreductase, encoded by LCAUCD174_RS13270 or WP_003592635.1.
Subsystem: Geraniol degradation

- gibberellin A1(1-) + H2O → GA2 + D-Galactose in the cytoplasm. Beta-Galactosidase (EC 3.2.1.23), encoded by LCAUCD174_RS12340.
Subsystem: Glycosphingolipid metabolism

- 5(S)-HPETE(1-) + 2 Reduced glutathione → 5(S)-HETE + Oxidized glutathione + H2O in the cytoplasm. Glutathione Peroxidase (EC 1.11.1.9), encoded by WP_003564137.1.
Subsystem: Arachidonic acid metabolism

- 3a,7a-Dihydroxy-5b-24-oxocholestanoyl-CoA + CoA → chenodeoxycholoyl coenzyme a + Propanoyl-CoA in the cytoplasm. Propanoyl Coenzyme A C-Acyltransferase cytosolic, encoded by LCAUCD174_RS00510.
- NAD+ + 5beta-cholestane-3alpha,7alpha,26-triol ⇌ H+ + NADH + 3alpha,7alpha-dihydroxy-5beta-cholestan-26-al in the cytoplasm. Alcohol Dehydrogenase Bile Acid Biosynthesis, encoded by LCAUCD174_RS03200 or LCAUCD174_RS10585 or WP_003593500.1.
Subsystem: Bile acid synthesis

- H2O + selenomethionine ⇌ 2-Oxobutanoate + Methaneselenol + Ammonium in the cytoplasm. Cystathionine Gamma-Lyase (EC 4.4.1.1), encoded by 1051659.3.607.peg.
- Selenophosphate + L-Seryl-tRNA(Sec) → H+ + phosphate + L-Selenocysteinyl-tRNA(Sec) in the cytoplasm. selenocysteine synthase (EC 2.9.1.1), encoded by WP_003593917.1 or LCAUCD174_RS03100 or LCAUCD174_RS09555.
Subsystem: Selenoamino acid metabolism

- CTP + 3-Deoxy-D-manno-2-octulosonate → CMP-3-deoxy-D-manno-octulosonate + Diphosphate in the cytoplasm. 3-deoxy-manno-octulosonate cytidylyltransferase (EC 2.7.7.38), encoded by LCAUCD174_RS0114800 or WP_003565800.1.
Subsystem: Lipopolysaccharide biosynthesis

- Protein serine ⇌ [Protein]-D-serine in the cytoplasm. [Protein]-L-serine epimerase, encoded by LCAUCD174_RS10470.
- ATP + Protein histidine → ADP + H+ + Protein N-pros-phosphohistidine in the cytoplasm. ATP:protein-L-histidine N(pi)-phosphotransferase, encoded by LCAUCD174_RS12970 or WP_003595723.1 or LCAUCD174_RS03430 or WP_003562823.1.
Subsystem: Histone phosphorylation

- cis-2-Methyl-5-isopropylhexa-2,5-dienal + H2O + NAD+ ⇌ cis-2-Methyl-5-isopropylhexa-2,5-dienoic acid + 2 H+ + NADH in the cytoplasm. cis-2-Methyl-5-isopropylhexa-2,5-dienal dehydrogenase, encoded by LCAUCD174_RS13270 or WP_003592635.1.
- H2O + NAD+ + trans-2-Methyl-5-isopropylhexa-2,5-dienal ⇌ 2 H+ + NADH + trans-2-Methyl-5-isopropylhexa-2,5-dienoic acid in the cytoplasm. trans-2-Methyl-5-isopropylhexa-2,5-dienal dehydrogenase, encoded by LCAUCD174_RS13270 or WP_003592635.1.
Subsystem: Limonene and pinene degradation

- 2-Oxobutanoate + CO2 ⇌ H+ + Methyloxaloacetate in the cytoplasm. methyloxaloacetate carboxy-lyase (2-oxobutanoate-forming), encoded by WP_003575170.1 or LCAUCD174_RS06865.
Subsystem: C5-branched dibasic acid metabolism

- H+ + Oxaloacetate → CO2 + Pyruvate in the cytoplasm. Oxaloacetate Decarboxylase (EC 1.1.1.38, 1.1.1.40, 4.1.1.-, 4.1.1.3), encoded by LCAUCD174_RS05110 or LCAUCD174_RS05070 or LCAUCD174_RS05075 or WP_003593406.1 or LCAUCD174_RS06865 or WP_003575170.1.
- ATP + D-glycerate → 3-Phospho-D-glycerate + ADP + H+ in the cytoplasm. ATP:(R)-Glycerate 3-Phosphotransferase Ec:2.7.1.31, encoded by WP_003593361.1 or LCAUCD174_RS11335.
Subsystem: Unassigned

- (Z)-Phenylacetaldehyde oxime ⇌ Benzyl cyanide + H2O in the cytoplasm. (Z)-phenylacetaldehyde-oxime hydro-lyase, encoded by WP_003596242.1 or LCAUCD174_RS01680.
Subsystem: Cyanoamino acid metabolism

- H2O + Diphosphate → H+ + 2 phosphate in the cytoplasm. Inorganic Diphosphatase (EC 3.6.1.1), encoded by WP_003594415.1 or LCAUCD174_RS15655 or LCAUCD174_RS07380 or WP_003565440.1 or LCAUCD174_RS06725 or WP_003579256.1.
Subsystem: Oxidative phosphorylation

- ATP + Lipoate ⇌ lipoyl-AMP(1-) + Diphosphate in the cytoplasm. RE1944 (EC 2.3.1.65), encoded by LCAUCD174_RS06950.
Subsystem: Lipoate metabolism

- H2O + Sedoheptulose 1,7-bisphosphate → phosphate + Sedoheptulose 7-phosphate in the cytoplasm. Sedoheptulose 1,7-bisphosphate 1-phosphohydrolase, encoded by WP_003570005.1 or LCAUCD174_RS08375.
Subsystem: Carbon fixation in photosynthetic organisms

- 2 H+ + 2 superoxide → Hydrogen peroxide + O2 in the cytoplasm. Superoxide Dismutase (EC 1.15.1.1), encoded by LCAUCD174_RS05145.
- Hydrogen peroxide + Reduced thioredoxin → 2 H2O + Oxidized thioredoxin in the cytoplasm. hydrogen peroxide reductase (thioredoxin) (EC 1.11.1.7), encoded by LCAUCD174_RS10505 or LCAUCD174_RS12515.
Subsystem: ROS detoxification

- L-arginine + Taurine ⇌ Ornithine + Taurocyamine in the cytoplasm. L-arginine:taurine amidinotransferase, encoded by LCAUCD174_RS06000 or WP_003568020.1.
Subsystem: Taurine and hypotaurine metabolism

- N-[(R)-pantothenoyl]-L-cysteinate + ATP ⇌ N-((R)-4-Phosphopantothenoyl)-L-cysteine + ADP + H+ in the cytoplasm. ATP:Pantothenate 4-Phosphotransferase (EC 2.7.1.33), encoded by LCAUCD174_RS04305.
Subsystem: CoA catabolism